# Cardiolipin Biosynthesis CL(10:0/10:0/i-14:0/i-17:0) (SMP0175744, PW177436)

Organism: Homo sapiens
Category: Metabolite Pathway / Metabolic

## Description
Cardiolipin (CL) is an important component of the inner mitochondrial membrane where it constitutes about 20% of the total lipid composition. It is essential for the optimal function of numerous enzymes that are involved in mitochondrial energy metabolism (Wikipedia). Cardiolipin biosynthesis occurs mainly in the mitochondria, but there also exists an alternative synthesis route for CDP-diacylglycerol that takes place in the endoplasmic reticulum. This second route may supplement this pathway. All membrane-localized enzymes are coloured dark green in the image. First, dihydroxyacetone phosphate (or glycerone phosphate) from glycolysis is used by the cytosolic enzyme glycerol-3-phosphate dehydrogenase [NAD(+)] to synthesize sn-glycerol 3-phosphate. Second, the mitochondrial outer membrane enzyme glycerol-3-phosphate acyltransferase esterifies an acyl-group to the sn-1 position of sn-glycerol 3-phosphate to form 1-acyl-sn-glycerol 3-phosphate (lysophosphatidic acid or LPA). Third, the enzyme 1-acyl-sn-glycerol-3-phosphate acyltransferase converts LPA into phosphatidic acid (PA or 1,2-diacyl-sn-glycerol 3-phosphate) by esterifying an acyl-group to the sn-2 position of the glycerol backbone. PA is then transferred to the inner mitochondrial membrane to continue cardiolipin synthesis. Fourth, magnesium-dependent phosphatidate cytidylyltransferase catalyzes the conversion of PA into CDP-diacylglycerol. Fifth, CDP-diacylglycerol--glycerol-3-phosphate 3-phosphatidyltransferase synthesizes phosphatidylglycerophosphate (PGP). Sixth, phosphatidylglycerophosphatase and protein-tyrosine phosphatase dephosphorylates PGP to form phosphatidylglycerol (PG). Last, cardiolipin synthase catalyzes the synthesis of cardiolipin by transferring a phosphatidyl group from a second CDP-diacylglycerol to PG. It requires a divalent metal cation cofactor.

## Reactions among these elements
1. Dihydroxyacetone phosphate + NADH => Glycerol 3-phosphate + NAD; enzyme: Glycerol-3-phosphate dehydrogenase [NAD(+)], cytoplasmic (GPD1)
2. Decanoyl-CoA + Glycerol 3-phosphate => Coenzyme A + LysoPA(10:0/0:0); enzyme: Glycerol-3-phosphate acyltransferase (GPAM), glycerol-3-phosphate acyltransferase
3. LysoPA(10:0/0:0) + Decanoyl-CoA => Coenzyme A + PA(10:0/10:0); enzyme: 1-Acyl-sn-glycerol-3-phosphate acyltransferase epsilon

## Proteins
Glycerol-3-phosphate dehydrogenase [NAD(+)], cytoplasmic (GPD1, P21695); 1-Acyl-sn-glycerol-3-phosphate acyltransferase epsilon (AGPAT5, Q9NUQ2); Phosphatidate cytidylyltransferase 2 (CDS2, O95674); CDP-diacylglycerol--glycerol-3-phosphate 3-phosphatidyltransferase, mitochondrial (PGS1, Q32NB8); Phosphatidylglycerophosphatase and protein-tyrosine phosphatase 1 (PTPMT1, Q8WUK0); Cardiolipin synthase (CRLS1, Q9UJA2); Glycerol-3-phosphate acyltransferase

## Genes in the diagram
GPAM

## Metabolites
CDP-DG(10:0/10:0); CDP-DG(i-14:0/i-17:0); Coenzyme A; Cytidine monophosphate; Cytidine triphosphate; Decanoyl-CoA; Dihydroxyacetone phosphate; Glycerol 3-phosphate; Hydrogen Ion; LysoPA(10:0/0:0); NAD; NADH; PA(10:0/10:0); PG(16:0/16:0); PGP(10:0/10:0); Phosphate; Pyrophosphate; Water

## References
PMID 16678169, PMID 21173190, PMID 22409430, PMID 18238778, PMID 16460752, PMID 24549054, PMID 7772607, PMID 14702039, PMID 17974005